434924.5 (emmamglass/PATHGENN): Thiamine metabolism
Organism: Coxiella burnetii CbuK_Q154
9 reactions and 6 genes.
The model file names no subsystems; reactions are grouped by the subsystem or pathway that their identifiers have in BiGG, VMH, KEGG or MetaCyc, so a group may be only a fragment of its pathway.
The model names genes by KEGG entries, such as arac:E0W69_005520. These are probably homologs, not this organism's own genes.

1. Hydroxyethylthiazole Kinase, EC 2.7.1.50
   4-Methyl-5--2-hydroxyethyl-thiazole + ATP ⇌ 4-Methyl-5--2-phosphoethyl-thiazole + ADP + H+  (cytosol)
   Genes: arac:E0W69_005520

2. Tmp-Ppase, EC 2.5.1.3
   H+ + 4-Methyl-5--2-phosphoethyl-thiazole + 4-Amino-2-methyl-5-diphosphomethylpyrimidine ⇌ PPi + Thiamine phosphate  (cytosol)
   Genes: cbc:CbuK_0530

3. ATP:thiamine phosphotransferase, EC 2.7.1.89
   Thiamine phosphate + ADP → Thiamin + ATP  (cytosol)
   Genes: sde:Sde_3408

4. ATP:thiamin-phosphate phosphotransferase, EC 2.7.4.16
   ATP + Thiamine phosphate → ADP + TPP  (cytosol)
   Genes: cbc:CbuK_1488

5. Thiamin Diphosphate Phosphohydrolase, EC 3.6.1.15
   H2O + TPP ⇌ Phosphate + H+ + Thiamine phosphate  (cytosol)
   Genes: psuu:Psuf_007680

6. Rxnqt-4191.D, EC 3.1.3.-, 3.1.3.100, 3.1.3.2
   H2O + Thiamine phosphate → Phosphate + H+ + Thiamin  (cytosol)
   Genes: psuu:Psuf_007680

7. glycine oxidase, EC 1.4.3.19
   Glycine → Iminoglycine + 2 H+  (cytosol)
   Genes: cbc:CbuK_0527

8. Hydroxymethylpyrimidine Kinase (Phosphorylating), EC 2.7.1.49
   Toxopyrimidine + ATP ⇌ ADP + H+ + 4-Amino-5-phosphomethyl-2-methylpyrimidine  (cytosol)
   Genes: cbc:CbuK_0530

9. Hydroxymethylpyrimidine Phosphokinase, EC 2.7.4.7
   4-Amino-5-phosphomethyl-2-methylpyrimidine + ATP ⇌ 4-Amino-2-methyl-5-diphosphomethylpyrimidine + ADP  (cytosol)
   Genes: cbc:CbuK_0530